Gut microbiome atlas model msp_1241: Butanoate metabolism
Organism: Alistipes sp. Zagget8 (metagenomic species pangenome msp_1241)
6 reactions.
The model file names no subsystems; reactions are grouped by the subsystem or pathway that their identifiers have in BiGG, VMH, KEGG or MetaCyc, so a group may be only a fragment of its pathway.

1. Butanoyl-CoA:orthophosphate butanoyltransferase (rxn00871), EC 2.3.1.19
   Phosphate + H+ + Butyryl-CoA <=> CoA + Butanoylphosphate  (cytosol)

2. 4-Hydroxybutanoate:NAD+ oxidoreductase (rxn01201), EC 1.1.1.61
   NADH + H+ + 4-Oxobutanoate => NAD + 4-Hydroxybutanoate  (cytosol)

3. acetyl-CoA: 4-hydroxybutanoate CoA transferase (rxn03641), EC 2.8.3.-
   Acetyl-CoA + 4-Hydroxybutanoate <=> Acetate + 4-Hydroxybutyryl-CoA  (cytosol)

4. 4-hydroxybutyryl-CoA dehydratase (rxn03642), EC 4.2.1.120
   4-Hydroxybutyryl-CoA <=> H2O + 3-Butenoyl-CoA  (cytosol)

5. Vinylacetyl-CoA delta3-delta2-isomerase (rxn02171), EC 5.3.3.3
   3-Butenoyl-CoA <=> Crotonyl-CoA  (cytosol)

6. (S,S)-Butane-2,3-diol:NAD+ oxidoreductase (rxn01686), EC 1.1.1.76
   NADH + H+ + ACTN => NAD + (S,S)-2,3-Butanediol  (cytosol)